Path2Models BMID000000141902: Tryptophan metabolism
Organism: Methanococcus aeolicus (strain Nankai-3 / ATCC BAA-1280)
1 reaction and 1 gene.
The model assigns no subsystems; reactions are grouped by the KEGG pathway of their KEGG reaction, so a group may be only a fragment of its pathway. Arrows are two-way because the pipeline did not curate directions.

1. Acetyl-CoA:acetyl-CoA C-acetyltransferase, EC 2.3.1.16, 2.3.1.9
   CoA + acetoacetyl-CoA(4-) <-> 2 acetyl-CoA(4-)  (intracellular)
   Genes: MAEO_RS00105 [Maeo_0021]